One subsystem of Path2Models BMID000000141287, a genome-scale metabolic model of Chlamydophila pneumoniae CWL029: 3 reactions and 1 gene.
The model assigns no subsystems; reactions are grouped by the KEGG pathway of their KEGG reaction, so a group may be only a fragment of its pathway. Arrows are two-way because the pipeline did not curate directions.

1. R05657, EC 2.1.1.-
   1-phenanthrol + CH3-R <=> L-argininium(1+) + 1-methoxyphenanthrene  (intracellular)
   Genes: CPn0885

2. R09180, EC 2.1.1.-
   CH3-R + 1-Hydroxy-6-methoxypyrene <=> 1,6-Dimethoxypyrene + L-argininium(1+)  (intracellular)
   Genes: CPn0885

3. R09177, EC 2.1.1.-
   H(+) + S-adenosyl-L-homocysteine + 1-Methoxypyrene <=> S-adenosyl-L-methionine + 1-Hydroxypyrene  (intracellular)
   Genes: CPn0885

Subsystem: Polycyclic aromatic hydrocarbon degradation